Cardiolipin Biosynthesis CL(a-15:0/16:0/i-21:0/23:0) (SMP0314875)

Organism: Mus musculus
Category: Metabolite Pathway / Metabolic

Summary:
Cardiolipin (CL) is an important component of the inner mitochondrial membrane where it constitutes about 20% of the total lipid composition. It is essential for the optimal function of numerous enzymes that are involved in mitochondrial energy metabolism (Wikipedia). Cardiolipin biosynthesis occurs mainly in the mitochondria, but there also exists an alternative synthesis route for CDP-diacylglycerol that takes place in the endoplasmic reticulum. This second route may supplement this pathway. All membrane-localized enzymes are coloured dark green in the image. First, dihydroxyacetone phosphate (or glycerone phosphate) from glycolysis is used by the cytosolic enzyme glycerol-3-phosphate dehydrogenase [NAD(+)] to synthesize sn-glycerol 3-phosphate. Second, the mitochondrial outer membrane enzyme glycerol-3-phosphate acyltransferase esterifies an acyl-group to the sn-1 position of sn-glycerol 3-phosphate to form 1-acyl-sn-glycerol 3-phosphate (lysophosphatidic acid or LPA). Third, the enzyme 1-acyl-sn-glycerol-3-phosphate acyltransferase converts LPA into phosphatidic acid (PA or 1,2-diacyl-sn-glycerol 3-phosphate) by esterifying an acyl-group to the sn-2 position of the glycerol backbone. PA is then transferred to the inner mitochondrial membrane to continue cardiolipin synthesis. Fourth, magnesium-dependent phosphatidate cytidylyltransferase catalyzes the conversion of PA into CDP-diacylglycerol. Fifth, CDP-diacylglycerol--glycerol-3-phosphate 3-phosphatidyltransferase synthesizes phosphatidylglycerophosphate (PGP). Sixth, phosphatidylglycerophosphatase and protein-tyrosine phosphatase dephosphorylates PGP to form phosphatidylglycerol (PG). Last, cardiolipin synthase catalyzes the synthesis of cardiolipin by transferring a phosphatidyl group from a second CDP-diacylglycerol to PG. It requires a divalent metal cation cofactor.

Proteins:
Glycerol-3-phosphate dehydrogenase [NAD(+)], cytoplasmic (Gpd1, P13707); Glycerol-3-phosphate dehydrogenase [NAD(+)], cytoplasmic (Gpd1, Q5DTS5); 1-Acyl-sn-glycerol-3-phosphate acyltransferase epsilon (Agpat5, Q9D1E8); 1-acyl-sn-glycerol-3-phosphate acyltransferase epsilon (Agpat5, Q8CGN6); Phosphatidate cytidylyltransferase 2 (Cds2, Q99L43); Phosphatidate cytidylyltransferase 2 (Cds2, Q6NSU1); CDP-diacylglycerol--glycerol-3-phosphate 3-phosphatidyltransferase, mitochondrial (Pgs1, Q8BHF7); CDP-diacylglycerol--glycerol-3-phosphate 3-phosphatidyltransferase, mitochondrial (Pgs1, Q8R4R7); Phosphatidylglycerophosphatase and protein-tyrosine phosphatase 1 (Ptpmt1, Q66GT5); Phosphatidylglycerophosphatase and protein-tyrosine phosphatase 1 (Ptpmt1, Q9D622); Glycerol-3-phosphate acyltransferase; Cardiolipin synthase

Genes in the diagram:
Gpam, Crls1

Metabolites:
Anteisopentadecanoyl-CoA; Coenzyme A; Cytidine monophosphate; Cytidine triphosphate; Dihydroxyacetone phosphate; Glycerol 3-phosphate; Hydrogen Ion; NAD; NADH; PG(16:0/16:0); Phosphate; Pyrophosphate; Water

Reactions among these elements:
1. Dihydroxyacetone phosphate + NADH => Glycerol 3-phosphate + NAD; catalysed by Glycerol-3-phosphate dehydrogenase [NAD(+)], cytoplasmic (Gpd1)

References:
PMID 3027100, PMID 3755721, PMID 3015943, PMID 1721057, PMID 16682971, PMID 16141072